Terpenoid backbone biosynthesis in an organism or community that the file does not name
Subsystem of bin20.fa_assembly.RAST.mdl (vicru93/Community-scale-metabolic-modelling-in-AD), a genome-scale metabolic model of an organism or community that the file does not name. It holds 9 reactions and 4 genes.
The model file names no subsystems; reactions are grouped by the subsystem or pathway that their identifiers have in BiGG, VMH, KEGG or MetaCyc, so a group may be only a fragment of its pathway.

reaction | equation | compartment | EC | gene rule | PMID
2-Phospho-4-(cytidine 5'-diphospho)-2-C-methyl-D-erythritol CMP-lyase (cyclizing) | 2-phospho-4--cytidine5-diphospho-2-C-methyl-D-erythritol ⇌ CMP + 2-C-methyl-D-erythritol2-4-cyclodiphosphate | cytosol | 4.6.1.12 | bin20.fa_assembly.RAST.CDS.920_mRNA and bin20.fa_assembly.RAST.CDS.920 | -
(R)-Mevalonate:NADP+ oxidoreductase (CoA acylating) | HMG-CoA + 2 NADPH + 2 H+ → Mevalonic acid + 2 NADP + CoA | cytosol | 1.1.1.34 | - | -
ATP:(R)-mevalonate 5-phosphotransferase | ATP + Mevalonic acid → 5-phosphomevalonate + ADP + H+ | cytosol | 2.7.1.36 | - | -
ATP:(R)-5-phosphomevalonate phosphotransferase | ATP + H+ + 5-phosphomevalonate → ADP + 5-diphosphomevalonate | cytosol | 2.7.4.2 | - | -
ATP:(R)-5-diphosphomevalonate carboxy-lyase (adding ATP; isopentenyl-diphosphate-forming) | 5-diphosphomevalonate + ATP → ADP + Phosphate + CO2 + Isopentenyldiphosphate | cytosol | 4.1.1.33 | - | -
Geranyl-diphosphate:isopentenyl-diphosphate geranyltrans-transferase | Isopentenyldiphosphate + Geranyldiphosphate → PPi + H+ + Farnesyldiphosphate | cytosol | 2.5.1.10 | bin20.fa_assembly.RAST.CDS.270 and bin20.fa_assembly.RAST.CDS.270_mRNA | -
(2E,6E)-farnesyl-diphosphate:isopentenyl-diphosphate farnesyltranstransferase (adding 3 isopentenyl units) | 3 Isopentenyldiphosphate + Farnesyldiphosphate → 3 PPi + 3 H+ + all-trans-Hexaprenyl diphosphate | cytosol | 2.5.1.83 | - | -
Isopentenyl-diphosphate delta3-delta2-isomerase | Isopentenyldiphosphate → DMAPP | cytosol | 5.3.3.2 | - | -
Dimethylallyl-diphosphate:isopentenyl-diphosphate | Isopentenyldiphosphate + DMAPP → PPi + H+ + Geranyldiphosphate | cytosol | 2.5.1.1 | - | -